One subsystem of SRR9275414.asm1 (Gibbons-Lab/2021_microbiome_course_data), a genome-scale metabolic model of an organism or community that the file does not name: 7 reactions and 4 genes.
The model file names no subsystems; reactions are grouped by the subsystem or pathway that their identifiers have in BiGG, VMH, KEGG or MetaCyc, so a group may be only a fragment of its pathway.

1. Adenosylcobinamide-phosphate synthase, EC 6.3.1.10
   Adenosyl-cobyric acid + 1-Aminopropan-2-ol + ATP → Adenosyl cobinamide + ADP + H+ + Phosphate  (cytosol)
   Genes: k79_326_36

2. Adenosylcobinamide-phosphate synthase, EC 6.3.1.10
   Adenosyl-cobyric acid + D-1-Aminopropan-2-ol O-phosphate + ATP → Adenosyl cobinamide phosphate + ADP + H+ + Phosphate  (cytosol)
   Genes: k79_326_36

3. Hydroxymethylpyrimidine kinase (CTP)
   4-Amino-5-hydroxymethyl-2-methylpyrimidine + CTP → 4-Amino-2-methyl-5-phosphomethylpyrimidine + CDP + H+  (cytosol)
   Genes: k79_225_45

4. Hydroxymethylpyrimidine kinase (UTP)
   4-Amino-5-hydroxymethyl-2-methylpyrimidine + UTP → 4-Amino-2-methyl-5-phosphomethylpyrimidine + H+ + UDP  (cytosol)
   Genes: k79_225_45

5. Hydroxymethylpyrimidine kinase (GTP)
   4-Amino-5-hydroxymethyl-2-methylpyrimidine + GTP → 4-Amino-2-methyl-5-phosphomethylpyrimidine + GDP + H+  (cytosol)
   Genes: k79_225_45

6. 5,10-methylenetetrahydrofolate reductase (FADH2), EC 1.7.99.5
   FADH2 + H+ + 5,10-Methylenetetrahydrofolate → 5-Methyltetrahydrofolate + FAD  (cytosol)
   Genes: k79_355_74

7. Phosphopantothenate-cysteine ligase, EC 6.3.2.5
   D-4'-Phosphopantothenate + CTP + L-Cysteine → N-((R)-4-Phosphopantothenoyl)-L-cysteine + CDP + H+ + Phosphate  (cytosol)
   Genes: k79_305_9

Genes: k79_326_36, k79_225_45, k79_355_74, k79_305_9

Subsystem: Vitamins and Cofactor Biosynthesis